Sphingolipid metabolism in an organism or community that the file does not name
Subsystem of PR_BF_Cellulose (itsamit/BovineGut), a genome-scale metabolic model of an organism or community that the file does not name. It holds 9 reactions and 53 genes.
The model file names no subsystems; reactions are grouped by the subsystem or pathway that their identifiers have in BiGG, VMH, KEGG or MetaCyc, so a group may be only a fragment of its pathway.

- LacCer + H2O <=> Galactose + Glucocerebroside in the c0bf. beta-D-Galactosyl-1,4-beta-D-glucosylceramide galactohydrolase (EC 3.2.1.23), encoded by fig|6666666.1032887.peg.257 or fig|6666666.1032887.peg.291 or fig|6666666.1032887.peg.1166 or fig|6666666.1032887.peg.1806 or fig|6666666.1032887.peg.3127 or fig|6666666.1032887.peg.614 or fig|6666666.1032887.peg.3295 or fig|6666666.1032887.peg.905 or fig|6666666.1032887.peg.3066 or fig|6666666.1032887.peg.2567 or fig|6666666.1032887.peg.135 or fig|6666666.1032887.peg.405 or fig|6666666.1032887.peg.2198 or fig|6666666.1032887.peg.133 or fig|6666666.1032887.peg.293 or fig|6666666.1032887.peg.1157.
- Digalactosylceramide + H2O <=> Galactose + Cerebroside in the c0bf. Digalactosylceramide galactohydrolase (EC 3.2.1.22), encoded by fig|6666666.1032887.peg.1023.
- Cerebroside + Neu5Ac <=> GM4 + H2O in the c0bf. Acylneuraminyl hydrolase (EC 3.2.1.18), encoded by fig|6666666.1032887.peg.3612 or fig|6666666.1032887.peg.3611 or fig|6666666.1032887.peg.673 or fig|6666666.1032887.peg.3264 or fig|6666666.1032887.peg.674 or fig|6666666.1032887.peg.675 or fig|6666666.1032887.peg.747 or fig|6666666.1032887.peg.2996 or fig|6666666.1032887.peg.798 or fig|6666666.1032887.peg.1048 or fig|6666666.1032887.peg.3613 or fig|6666666.1032887.peg.2885 or fig|6666666.1032887.peg.1974.
- H2O + LacCer <=> beta D-Galactose + Glucocerebroside in the c0bf. beta-D-Galactosyl-1,4-beta-D-glucosylceramide galactohydrolase (EC 3.2.1.23), encoded by fig|6666666.1032887.peg.3295 or fig|6666666.1032887.peg.905 or fig|6666666.1032887.peg.3066 or fig|6666666.1032887.peg.291 or fig|6666666.1032887.peg.1166 or fig|6666666.1032887.peg.257 or fig|6666666.1032887.peg.3127 or fig|6666666.1032887.peg.1806 or fig|6666666.1032887.peg.614 or fig|6666666.1032887.peg.2198 or fig|6666666.1032887.peg.293 or fig|6666666.1032887.peg.133 or fig|6666666.1032887.peg.1157 or fig|6666666.1032887.peg.135 or fig|6666666.1032887.peg.2567 or fig|6666666.1032887.peg.405.
- Sphingomyelin + H2O <=> Ceramide + Phosphocholine + H+ in the c0bf. Sphingomyelin cholinephosphohydrolase (EC 3.1.4.12), encoded by fig|6666666.1032887.peg.1967.
- H2O + LacCer <=> Galactose + Glucocerebroside in the c0pr. beta-D-Galactosyl-1,4-beta-D-glucosylceramide galactohydrolase (EC 3.2.1.23), encoded by fig|6666666.670881.peg.1651 or fig|6666666.670881.peg.2892 or fig|6666666.670881.peg.2010 or fig|6666666.670881.peg.1140 or fig|6666666.670881.peg.714 or fig|6666666.670881.peg.713 or fig|6666666.670881.peg.1679 or fig|6666666.670881.peg.1545 or fig|6666666.670881.peg.1600 or fig|6666666.670881.peg.78.
- H2O + LacCer <=> beta D-Galactose + Glucocerebroside in the c0pr. beta-D-Galactosyl-1,4-beta-D-glucosylceramide galactohydrolase (EC 3.2.1.23), encoded by fig|6666666.670881.peg.1600 or fig|6666666.670881.peg.78 or fig|6666666.670881.peg.2892 or fig|6666666.670881.peg.1651 or fig|6666666.670881.peg.1679 or fig|6666666.670881.peg.1545 or fig|6666666.670881.peg.713 or fig|6666666.670881.peg.1140 or fig|6666666.670881.peg.714 or fig|6666666.670881.peg.2010.
- Sphingomyelin + H2O <=> Ceramide + Phosphocholine + H+ in the c0pr. Sphingomyelin cholinephosphohydrolase (EC 3.1.4.12), encoded by fig|6666666.670881.peg.1379.
- Neu5Ac + Cerebroside <=> GM4 + H2O in the c0pr. Acylneuraminyl hydrolase (EC 3.2.1.18), encoded by fig|6666666.670881.peg.2910 or fig|6666666.670881.peg.2057 or fig|6666666.670881.peg.2853 or fig|6666666.670881.peg.2420 or fig|6666666.670881.peg.2040 or fig|6666666.670881.peg.422 or fig|6666666.670881.peg.2775 or fig|6666666.670881.peg.2709 or fig|6666666.670881.peg.2814 or fig|6666666.670881.peg.1909 or fig|6666666.670881.peg.1233.

Genes: fig|6666666.1032887.peg.257, fig|6666666.1032887.peg.291, fig|6666666.1032887.peg.1166, fig|6666666.1032887.peg.1806, fig|6666666.1032887.peg.3127, fig|6666666.1032887.peg.614, fig|6666666.1032887.peg.3295, fig|6666666.1032887.peg.905, fig|6666666.1032887.peg.3066, fig|6666666.1032887.peg.2567, fig|6666666.1032887.peg.135, fig|6666666.1032887.peg.405, fig|6666666.1032887.peg.2198, fig|6666666.1032887.peg.133, fig|6666666.1032887.peg.293, fig|6666666.1032887.peg.1157, fig|6666666.1032887.peg.1967, fig|6666666.1032887.peg.3612, fig|6666666.1032887.peg.3611, fig|6666666.1032887.peg.673, fig|6666666.1032887.peg.3264, fig|6666666.1032887.peg.674, fig|6666666.1032887.peg.675, fig|6666666.1032887.peg.747, fig|6666666.1032887.peg.2996, fig|6666666.1032887.peg.798, fig|6666666.1032887.peg.1048, fig|6666666.1032887.peg.3613, fig|6666666.1032887.peg.2885, fig|6666666.1032887.peg.1974, fig|6666666.1032887.peg.1023, fig|6666666.670881.peg.1651, fig|6666666.670881.peg.2892, fig|6666666.670881.peg.2010, fig|6666666.670881.peg.1140, fig|6666666.670881.peg.714, fig|6666666.670881.peg.713, fig|6666666.670881.peg.1679, fig|6666666.670881.peg.1545, fig|6666666.670881.peg.1600, fig|6666666.670881.peg.78, fig|6666666.670881.peg.1379, fig|6666666.670881.peg.2910, fig|6666666.670881.peg.2057, fig|6666666.670881.peg.2853, fig|6666666.670881.peg.2420, fig|6666666.670881.peg.2040, fig|6666666.670881.peg.422, fig|6666666.670881.peg.2775, fig|6666666.670881.peg.2709, fig|6666666.670881.peg.2814, fig|6666666.670881.peg.1909, fig|6666666.670881.peg.1233